blankName (saracardoso/Metabolic_Models): Starch and sucrose metabolism
Organism: Homo sapiens
38 reactions and 31 genes.

1. MAR04122, EC 1.1.1.22
   H2O + 2 NAD+ + UDP-glucose -> 3 H+ + 2 NADH + UDP-glucuronate  (cytosol)
   Genes: UGDH
   Evidence: PMID 9737970, 9850599

2. MAR04837, EC 3.2.1.28
   H2O + trehalose -> 2 glucose  (extracellular)
   Genes: TREH or PGGHG
   Evidence: PMID 5125320, 8222277, 8773341, 9427547

3. MAR09727, EC 2.4.1.11
   UDP-glucose -> H+ + UDP + glycogen  (cytosol)
   Genes: GYS1 or GYS2 or PPP1R3C or PPP1R3B

4. MAR08568, EC 3.2.1.1
   H2O + maltodecaose -> fructose + maltononaose  (cytosol)
   Genes: LYZL1 or AMY1B or AMY1C or AMY1A or AMY2B or AMY2A

5. MAR08570, EC 3.2.1.1
   2 H2O + maltononaose -> 2 fructose + maltoheptaose  (cytosol)
   Genes: LYZL1 or AMY1B or AMY1C or AMY1A or AMY2B or AMY2A

6. MAR08572, EC 3.2.1.1
   H2O + maltoheptaose -> fructose + maltohexaose  (cytosol)
   Genes: LYZL1 or AMY1B or AMY1C or AMY1A or AMY2B or AMY2A

7. MAR08574, EC 3.2.1.1
   H2O + maltohexaose -> fructose + maltopentaose  (cytosol)
   Genes: LYZL1 or AMY1B or AMY1C or AMY1A or AMY2B or AMY2A

8. MAR08576, EC 3.2.1.1
   H2O + maltopentaose -> fructose + maltotetraose  (cytosol)
   Genes: LYZL1 or AMY1B or AMY1C or AMY1A or AMY2B or AMY2A

9. MAR08578, EC 3.2.1.1
   H2O + maltotetraose -> fructose + maltotriose  (cytosol)
   Genes: LYZL1 or AMY1B or AMY1C or AMY1A or AMY2B or AMY2A

10. MAR08591, EC 3.2.1.20
   H2O + maltotriose -> glucose + maltose  (cytosol)
   Genes: GANC or MGAM

11. MAR08582, EC 3.2.1.1
   H2O + maltose -> 2 fructose  (cytosol)
   Genes: LYZL1 or AMY1B or AMY1C or AMY1A or AMY2B or AMY2A

12. MAR08587, EC 3.2.1.20
   H2O + maltose -> 2 glucose  (cytosol)
   Genes: GANC or MGAM

13. MAR08580, EC 3.2.1.1
   H2O + maltotriose -> fructose + maltose  (cytosol)
   Genes: LYZL1 or AMY1B or AMY1C or AMY1A or AMY2B or AMY2A

14. MAR08569, EC 3.2.1.1
   H2O + maltodecaose -> glucose + maltononaose  (extracellular)
   Genes: LYZL1 or AMY1B or AMY1C or AMY1A or AMY2B or AMY2A

15. MAR08571, EC 3.2.1.1
   2 H2O + maltononaose -> 2 glucose + maltoheptaose  (extracellular)
   Genes: LYZL1 or AMY1B or AMY1C or AMY1A or AMY2B or AMY2A

16. MAR08573, EC 3.2.1.1
   H2O + maltoheptaose -> glucose + maltohexaose  (extracellular)
   Genes: LYZL1 or AMY1B or AMY1C or AMY1A or AMY2B or AMY2A

17. MAR08575, EC 3.2.1.1
   H2O + maltohexaose -> glucose + maltopentaose  (extracellular)
   Genes: LYZL1 or AMY1B or AMY1C or AMY1A or AMY2B or AMY2A

18. MAR08577, EC 3.2.1.1
   H2O + maltopentaose -> glucose + maltotetraose  (extracellular)
   Genes: LYZL1 or AMY1B or AMY1C or AMY1A or AMY2B or AMY2A

19. MAR08579, EC 3.2.1.1
   H2O + maltotetraose -> glucose + maltotriose  (extracellular)
   Genes: LYZL1 or AMY1B or AMY1C or AMY1A or AMY2B or AMY2A

20. MAR08581, EC 3.2.1.1
   H2O + maltotriose -> glucose + maltose  (extracellular)
   Genes: LYZL1 or AMY1B or AMY1C or AMY1A or AMY2B or AMY2A

21. MAR03989, EC 3.2.1.20
   H2O + maltose -> 2 glucose  (extracellular)
   Genes: CAPN3 or GAA or GANC or MGAM
   Evidence: PMID 1885588, 2141837, 3128290, 6362728, 7358666

22. MAR08592, EC 3.2.1.20
   H2O + maltotriose -> glucose + maltose  (lysosome)
   Genes: GAA

23. MAR08589, EC 3.2.1.20
   H2O + maltose -> 2 glucose  (lysosome)
   Genes: GAA

24. MAR08583, EC 3.2.1.3
   8 H2O + starch structure 1 -> 8 glucose + starch structure 2  (extracellular)
   Genes: MGAM

25. MAR08584, EC 3.2.1.10
   H2O + starch structure 2 -> glucose + maltose  (extracellular)
   Genes: SI

26. Alpha-Amylase, Extracellular (Glygn2 -> Glygn4) (MAR00072), EC 3.2.1.1
   8 H2O + glycogenin G4G7 -> 8 glucose + Glycogen, Structure 4 (Glycogenin-1,6-{2[1,4-Glc], [1,4-Glc]})  (extracellular)
   Genes: (SLC7A9 and SLC3A1) or SLC3A2 or AMY1B or AMY1C or AMY1A or AMY2B or AMY2A

27. Oligo-1, 6-Glucosidase (Glygn4 -> Glygn5), Extracellular (MAR01560), EC 3.2.1.10
   H2O + Glycogen, Structure 4 (Glycogenin-1,6-{2[1,4-Glc], [1,4-Glc]}) -> glucose + Glycogen, Structure 5 (Glycogenin-2[1,4-Glc])  (extracellular)
   Genes: SI

28. Alpha, Alpha-Trehalase (MAR01812), EC 3.2.1.28
   H2O + trehalose -> 2 glucose  (cytosol)
   Genes: TREH or PGGHG

29. UDPglucose Pyrophosphohydrolase (MAR02021), EC 3.6.1.45
   H2O + UDP-glucose -> 2 H+ + UMP + glucose-1-phosphate  (extracellular)
   Genes: ENPP3 or ENPP1
   Evidence: PMID 11579996, 11946484, 12429023, 12846830, 1315502, 2822037, 2848456, 3001038, 4403504, 7532398, 7860751, 8001561

30. MAR05395, EC 2.4.1.186
   glycogenin + 8 UDP-glucose -> glycogenin G8 + 8 H+ + 8 UDP  (cytosol)
   Genes: GYG2 or GYG1
   Evidence: PMID 12133002, 4475632, 5810070

31. MAR05396, EC 2.4.1.11
   glycogenin G8 + 3 UDP-glucose -> glycogenin G11 + 3 H+ + 3 UDP  (cytosol)
   Genes: GYG2 or GYS1 or GYS2 or GYG1
   Evidence: PMID 12133002, 4475632, 5810070

32. MAR05397, EC 2.4.1.18
   glycogenin G11 -> glycogenin G4G7  (cytosol)
   Genes: GBE1
   Evidence: PMID 12133002, 4475632, 5810070

33. MAR05398, EC 2.4.1.1
   glycogenin G4G7 + 3 Pi -> 3 glucose-1-phosphate + glycogenin G4G4  (cytosol)
   Genes: PYGM or PYGL or PYGB
   Evidence: PMID 12133002, 4475632, 5810070

34. MAR08585, EC 2.7.1.106
   1,3-bisphospho-D-glycerate + glucose-1-phosphate -> 3-phospho-D-glycerate + glucose-1,6-bisphosphate  (cytosol)
   Genes: PGM2L1

35. MAR05399, EC 2.4.1.25
   glycogenin G4G4 -> glycogenin G7G1  (cytosol)
   Genes: AGL
   Evidence: PMID 12133002, 4475632, 5810070

36. MAR05400, EC 3.2.1.33
   glycogenin G7G1 + H2O -> glucose + glycogenin G7  (cytosol)
   Genes: AGL
   Evidence: PMID 12133002, 4475632, 5810070

37. MAR05401, EC 2.4.1.1
   glycogenin G7 + 7 Pi -> 7 glucose-1-phosphate + glycogenin  (cytosol)
   Genes: PYGM or PYGL or PYGB
   Evidence: PMID 12133002, 4475632, 5810070

38. Glycogen Debranching Enzyme (MAR01380), EC 3.2.1.33
   glycogenin G4G4 + H2O -> glucose + glycogenin G7  (cytosol)
   Genes: AGL
   Evidence: PMID 1374391

Genes: CAPN3, GAA, GANC, MGAM, UGDH, TREH, PGGHG, GYG2, GYG1, GYS1, GYS2, PPP1R3C, PPP1R3B, GBE1, PYGM, PYGL, PYGB, AGL, LYZL1, AMY1B, AMY1C, AMY1A, AMY2B, AMY2A, SI, PGM2L1, SLC7A9, SLC3A1, SLC3A2, ENPP3, ENPP1